One subsystem of Path2Models BMID000000142481, a genome-scale metabolic model of Listeria monocytogenes N53-1: 1 reaction and 1 gene.
The model assigns no subsystems; reactions are grouped by the KEGG pathway of their KEGG reaction, so a group may be only a fragment of its pathway. Arrows are two-way because the pipeline did not curate directions.

- H(+) + GDP-alpha-D-mannose + Dolichyl phosphate ⇌ Dolichyl phosphate D-mannose + GDP(2-) in the intracellular. GDPmannose:dolichyl-phosphate O-beta-D-mannosyltransferase (EC 2.4.1.83), encoded by BN419_1137.

Subsystem: N-Glycan biosynthesis